One subsystem of Lactobacillus rossiae DSM 15814 (Tjmoutinho/Lactobacillus), a genome-scale metabolic model of Furfurilactobacillus rossiae DSM 15814: 10 reactions and 5 genes.
The model file names no subsystems; reactions are grouped by the subsystem or pathway that their identifiers have in BiGG, VMH, KEGG or MetaCyc, so a group may be only a fragment of its pathway.

- ATP + PAN <=> ADP + H+ + 4-phosphopantothenate in the cytosol. ATP:pantothenate 4'-phosphotransferase (EC 2.7.1.33), encoded by 1114972_._6_._peg_._778 or 1114972_._6_._peg_._778.
- CTP + L-Cysteine + 4-phosphopantothenate => PPi + CMP + 2 H+ + (R)-4'-Phosphopantothenoyl-L-cysteine in the cytosol. (R)-4'-Phosphopantothenate:L-cysteine ligase (EC 6.3.2.5), encoded by 1114972_._6_._peg_._1152.
- ATP + N-Pantothenoylcysteine <=> ADP + H+ + (R)-4'-Phosphopantothenoyl-L-cysteine in the cytosol. ATP:pantothenate 4'-phosphotransferase (EC 2.7.1.33), encoded by 1114972_._6_._peg_._778.
- H+ + (R)-4'-Phosphopantothenoyl-L-cysteine => CO2 + Phosphopantetheine in the cytosol. N-[(R)-4'-Phosphopantothenoyl]-L-cysteine carboxy-lyase (EC 4.1.1.36), encoded by 1114972_._6_._peg_._1152 and 1114972_._6_._peg_._1152.
- ATP + Phosphopantetheine <=> PPi + Dephospho-CoA in the cytosol. ATP:pantetheine-4'-phosphate adenylyltransferase (EC 2.7.7.3), encoded by 1114972_._6_._peg_._71.
- ATP + Dephospho-CoA => ADP + CoA + H+ in the cytosol. ATP:dephospho-CoA 3'-phosphotransferase (EC 2.7.1.24), encoded by 1114972_._6_._peg_._427.
- ATP + Pantetheine <=> ADP + H+ + Phosphopantetheine in the cytosol. ATP:pantothenate 4'-phosphotransferase (EC 2.7.1.33, 2.7.1.34), encoded by 1114972_._6_._peg_._778.
- ATP + L-Cysteine + 4-phosphopantothenate => PPi + AMP + 2 H+ + (R)-4'-Phosphopantothenoyl-L-cysteine in the cytosol. (R)-4'-Phosphopantothenate:L-cysteine ligase (EC 6.3.2.5, 6.3.2.51), encoded by 1114972_._6_._peg_._1152.
- H2O + 3-Methyl-2-oxobutanoate + 5-10-Methylenetetrahydrofolate <=> Tetrahydrofolate + 2-Dehydropantoate in the cytosol. 5,10-Methylenetetrahydrofolate:3-methyl-2-oxobutanoate hydroxymethyltransferase (EC 2.1.2.11), encoded by 1114972_._6_._peg_._1125.
- CoA + apo-ACP => Adenosine 3-5-bisphosphate + ACP in the cytosol. CoA:apo-[acyl-carrier-protein] pantetheinephosphotransferase (EC 2.7.8.-, 2.7.8.7), no gene assigned.

Subsystem: Pantothenate and CoA biosynthesis